One subsystem of Lactobacillus helveticus CIRM-BIA 101 (Tjmoutinho/Lactobacillus), a genome-scale metabolic model of Lactobacillus helveticus: 6 reactions and 6 genes.
The model file names no subsystems; reactions are grouped by the subsystem or pathway that their identifiers have in BiGG, VMH, KEGG or MetaCyc, so a group may be only a fragment of its pathway.

1. ATP:6-deoxy-L-galactose 1-phosphotransferase, EC 2.7.1.52
   ATP + L-Fucose <=> ADP + H+ + L-Fucose 1-phosphate  (cytosol)
   Genes: 1226336_._3_._peg_._2106

2. ATP:D-fructose 1-phosphotransferase, EC 2.7.1.3
   ATP + D-Fructose <=> ADP + H+ + D-fructose-1-phosphate  (cytosol)
   Genes: 1226336_._3_._peg_._625

3. ATP:D-fructose-1-phosphate 6-phosphotransferase, EC 2.7.1.56
   ATP + D-fructose-1-phosphate <=> ADP + H+ + D-fructose-1,6-bisphosphate  (cytosol)
   Genes: 1226336_._3_._peg_._2106 or 1226336_._3_._peg_._1019

4. D-Fructose 1-phosphate D-glyceraldehyde-3-phosphate-lyase, EC 4.1.2.13
   D-fructose-1-phosphate <=> Glycerone-phosphate + D-Glyceraldehyde  (cytosol)
   Genes: 1226336_._3_._peg_._1824

5. L-Rhamnulose-1-phosphate lactaldehyde-lyase, EC 4.1.2.19
   L-Rhamnulose 1-phosphate <=> Glycerone-phosphate + L-Lactaldehyde  (cytosol)
   Genes: 1226336_._3_._peg_._1209

6. ATP:D-glyceraldehyde 3-phosphotransferase, EC 2.7.1.28
   ATP + D-Glyceraldehyde <=> ADP + H+ + Glyceraldehyde3-phosphate  (cytosol)
   Genes: 1226336_._3_._peg_._101

Subsystem: Fructose and mannose metabolism